One subsystem of 2702.468 (emmamglass/bacterialvaginosis_interactions), a genome-scale metabolic model of Gardnerella vaginalis: 3 reactions and 4 genes.
The model file names no subsystems; reactions are grouped by the subsystem or pathway that their identifiers have in BiGG, VMH, KEGG or MetaCyc, so a group may be only a fragment of its pathway.
Identifiers like gvg:HMPREF0421_20576 are KEGG genes, often of other species, which seem to stand in for this genome's matching genes.

- 6-O-phosphonato-beta-D-fructofuranose + Phosphate → Acetylphosphate + H2O + D-Erythrose4-phosphate in the cytosol. D-fructose-6-phosphate D-erythrose-4-phosphate-lyase (adding phosphate, acetyl-phosphate-forming) (EC 4.1.2.22), encoded by gvg:HMPREF0421_20576.
- D-Erythrose4-phosphate + Glycerone-phosphate ⇌ Sedoheptulose 1,7-bisphosphate in the cytosol. Sedoheptulose 1,7-Bisphosphate D-Glyceraldehyde-3-Phosphate-Lyase (EC 4.1.2.-, 4.1.2.13), encoded by gva:HMPREF0424_0114.
- D-fructose-6-phosphate + Glyceraldehyde3-phosphate ⇌ D-Xylulose5-phosphate + D-Erythrose4-phosphate in the cytosol. Transketolase, Putative (EC 2.2.1.1), encoded by apv:Apar_0129 or gva:HMPREF0424_0902.

Subsystem: Carbon fixation in photosynthetic organisms